Anaplerotic Reactions in an organism or community that the file does not name
Subsystem of E. coli iJR904 (bioasp/meneco-pp), a genome-scale metabolic model of an organism or community that the file does not name. It holds 6 reactions.
The model file names no subsystems; reactions are grouped by the subsystem or pathway that their identifiers have in BiGG, VMH, KEGG or MetaCyc, so a group may be only a fragment of its pathway.

reaction | equation | compartment | EC | gene rule | PMID
Isocitrate lyase | Isocitrate => Succinate + Glyoxylate | cytosol | 4.1.3.1 | - | -
Malate synthase | Acetyl-CoA + Glyoxylate + H2O => H+ + mal-L + Coenzyme A | cytosol | 2.3.3.9 | - | -
Malic enzyme (NAD) | mal-L + Nicotinamide adenine dinucleotide => Pyruvate + CO2 + Nicotinamide adenine dinucleotide - reduced | cytosol | 1.1.1.38, 1.1.1.39 | - | -
Inorganic diphosphatase | H2O + Diphosphate => H+ + 2 Phosphate | cytosol | 3.6.1.1 | - | -
Phosphoenolpyruvate carboxylase | CO2 + H2O + Phosphoenolpyruvate => H+ + Phosphate + Oxaloacetate | cytosol | 4.1.1.31 | - | -
Phosphoenolpyruvate carboxykinase | ATP C10H12N5O13P3 + Oxaloacetate => CO2 + ADP C10H12N5O10P2 + Phosphoenolpyruvate | cytosol | 4.1.1.49 | - | -